Path2Models BMID000000140560: Ubiquinone and other terpenoid-quinone biosynthesis
Organism: Geobacillus thermoleovorans CCB_US3_UF5
16 reactions and 17 genes.
The model assigns no subsystems; reactions are grouped by the KEGG pathway of their KEGG reaction, so a group may be only a fragment of its pathway. Arrows are two-way because the pipeline did not curate directions.

- H2O + 1,4-dihydroxy-2-naphthoyl-CoA(4-) <-> H(+) + 4-(2'-carboxyphenyl)-4-oxobutyryl-CoA in the intracellular. 4-(2-carboxyphenyl)-4-oxobutanoyl-CoA dehydratase (cyclizing) (EC 4.1.3.36), encoded by GTCCBUS3UF5_32320 or MetaCyc_GJY8_3295_MONOMER. KEGG R07263.
- diphosphate(3-) + AMP + 4-(2'-carboxyphenyl)-4-oxobutyryl-CoA <-> CoA + 2-succinatobenzoate + ATP in the intracellular. O-Succinylbenzoate:CoA ligase (AMP-forming) (EC 6.2.1.26), encoded by GTCCBUS3UF5_32310 or MetaCyc_GJY8_3294_MONOMER. KEGG R04030.
- 2-succinatobenzoate + H2O <-> (1R,6R)-2-(3-carboxylatopropanoyl)-6-hydroxycyclohexa-2,4-diene-1-carboxylate in the intracellular. (1R,6R)-6-hydroxy-2-succinylcyclohexa-2,4-diene-1-carboxylate hydrolyase (2-succinylbenzoate-forming) (EC 4.2.1.113), encoded by GTCCBUS3UF5_10980 or MetaCyc_GJY8_3297_MONOMER. KEGG R04031.
- (1R,6R)-2-(3-carboxylatopropanoyl)-6-hydroxycyclohexa-2,4-diene-1-carboxylate + pyruvate <-> 2-succinyl-5-enolpyruvyl-6-hydroxy-3-cyclohexene-1-carboxylate in the intracellular. 2-succinyl-6-hydroxy-2,4-cyclohexadiene-1-carboxylate synthase (EC 4.2.99.20), encoded by GTCCBUS3UF5_32330 or MetaCyc_GJY8_3296_MONOMER. KEGG R08166.
- H(+) + 2-oxoglutarate + isochorismate(2-) <-> CO(2) + 2-succinyl-5-enolpyruvyl-6-hydroxy-3-cyclohexene-1-carboxylate in the intracellular. 2-succinyl-5-enolpyruvyl-6-hydroxy-3-cyclohexene-1-carboxylate synthase (EC 2.2.1.9), encoded by GTCCBUS3UF5_32340 or MetaCyc_GJY8_3297_MONOMER. KEGG R08165.
- 1,4-dihydroxy-2-naphthoate + all-trans-Octaprenyl diphosphate <-> diphosphate(3-) + CO(2) + 2-Demethylmenaquinone in the intracellular. all-trans-polyprenyl diphosphate:1,4-dihydroxy-2-naphthoate polyprenyltransferase (EC 2.5.1.74), encoded by GTCCBUS3UF5_32360 or GTCCBUS3UF5_38420. KEGG R05617.
- H(+) + S-adenosyl-L-homocysteine + Menaquinone <-> S-adenosyl-L-methionine + 2-Demethylmenaquinone in the intracellular. S-adenosyl-L-methione:demethylmenaquinone methyltransferase (EC 2.1.1.163), encoded by GTCCBUS3UF5_24990. KEGG R04993.
- H(+) + Phylloquinone + S-adenosyl-L-homocysteine <-> S-adenosyl-L-methionine + demethylphylloquinone in the intracellular. R06859 (EC 2.1.1.163), encoded by GTCCBUS3UF5_24990. KEGG R06859.
- 1,4-dihydroxy-2-naphthoate + Phytyl diphosphate <-> diphosphate(3-) + CO(2) + demethylphylloquinone in the intracellular. R06858 (EC 2.5.1.-), encoded by GTCCBUS3UF5_32360 or GTCCBUS3UF5_38420. KEGG R06858.
- S-adenosyl-L-homocysteine + 2-Polyprenyl-3-methyl-6-methoxy-1,4-benzoquinone <-> S-adenosyl-L-methionine + 2-Polyprenyl-6-methoxy-1,4-benzoquinone in the intracellular. R08774 (EC 2.1.1.201), encoded by GTCCBUS3UF5_24990. KEGG R08774.
- H(+) + S-adenosyl-L-homocysteine + 2-Octaprenyl-3-methyl-6-methoxy-1,4-benzoquinone <-> S-adenosyl-L-methionine + 6-methoxy-2-octaprenyl-1,4-benzoquinone in the intracellular. methyltransferase (EC 2.1.1.163, 2.1.1.201), encoded by GTCCBUS3UF5_24990. KEGG R04990.
- H2O + NADP(+) + 2-Polyprenyl-6-hydroxyphenol <-> H(+) + dioxygen + 2-Polyprenylphenol + NADPH in the intracellular. 2-polyprenylphenol,NADPH:oxygen oxidoreductase (6-hydroxylating), encoded by GTCCBUS3UF5_20350. KEGG R08768.
- 3-(all-trans-octaprenyl)benzene-1,2-diol + H2O + NADP(+) <-> H(+) + 2-octaprenylphenol + dioxygen + NADPH in the intracellular. R04987 (EC 1.14.13.-), encoded by GTCCBUS3UF5_20350. KEGG R04987.
- chorismate(2-) <-> isochorismate(2-) in the intracellular. chorismate hydroxymutase (EC 5.4.4.2, 5.4.99.6), encoded by GTCCBUS3UF5_32350 or MetaCyc_GJY8_3298_MONOMER. KEGG R01717.
- 2-oxoglutarate + L-tyrosine zwitterion <-> 3-(4-hydroxyphenyl)pyruvate + L-glutamate in the intracellular. L-tyrosine:2-oxoglutarate aminotransferase (EC 2.6.1.1, 2.6.1.5, 2.6.1.57, 2.6.1.9), encoded by GTCCBUS3UF5_24590 or GTCCBUS3UF5_24850. KEGG R00734.
- H2O + 1,4-dihydroxy-2-naphthoyl-CoA(4-) <-> H(+) + CoA + 1,4-dihydroxy-2-naphthoate in the intracellular. 1,4-dihydroxy-2-naphthoyl-CoA hydrolase (EC 3.1.2.28), no gene assigned. KEGG R07262.